One subsystem of Gut microbiome atlas model msp_0086, a genome-scale metabolic model of [Clostridium] symbiosum (metagenomic species pangenome msp_0086): 8 reactions.
The model file names no subsystems; reactions are grouped by the subsystem or pathway that their identifiers have in BiGG, VMH, KEGG or MetaCyc, so a group may be only a fragment of its pathway.

1. S-adenosylmethioninamine:cadaverine 3-aminopropyltransferase, EC 2.5.1.16
   S-Adenosylmethioninamine + Cadaverine => H+ + 5-Methylthioadenosine + Aminopropylcadaverine  (cytosol)

2. glutathione:NADP+ oxidoreductase, EC 1.6.4.2, 1.8.1.7
   NADPH + H+ + Oxidized glutathione => NADP + 2 GSH  (cytosol)

3. Glutathione:hydrogen-peroxide oxidoreductase, EC 1.11.1.9
   H2O2 + 2 GSH => 2 H2O + Oxidized glutathione  (cytosol)

4. glutathione hydralase (periplasmic), EC 2.3.2.2, 3.4.11.4
   H2O + GSH <=> L-Glutamate + Cys-Gly  (cytosol)

5. membrane alanyl aminopeptidase, EC 3.4.11.2, 3.4.11.1, 3.4.11.23, 3.4.13.3
   H2O + Cys-Gly <=> Glycine + L-Cysteine  (cytosol)

6. (5-Glutamyl)-peptide:amino-acid 5-glutamyltransferase, EC 2.3.2.2
   GSH + L-Amino acid <=> Cys-Gly + (5-L-Glutamyl)-L-amino acid  (cytosol)

7. 2'-deoxyribonucleoside-diphosphate:tryparedoxin-disulfide, EC 1.17.4.1
   H2O + 2'-Deoxyribonucleoside diphosphate + Tryparedoxin disulfide => 2 H+ + Ribonucleoside diphosphate + Tryparedoxin  (cytosol)

8. 2'-deoxyribonucleoside-diphosphate:trypanothione-disulfide, EC 1.17.4.1
   TSH + Ribonucleoside diphosphate => H2O + TSST + 2'-Deoxyribonucleoside diphosphate  (cytosol)

Subsystem: Glutathione metabolism